Pathway: Valine, leucine and isoleucine biosynthesis - Acetobacter pasteurianus IFO 3283-26
KEGG pathway apx00290
Organism: Acetobacter pasteurianus IFO 3283-26 (Prokaryotes > Bacteria > Alphaproteobacteria > Acetobacter)
The steps and any description are KEGG's general ones. This genome's genes are matched to them by orthology.
Only part of this genome's gene assignments is listed here.
Class: Metabolism > Amino acid metabolism

Valine/isoleucine biosynthesis, pyruvate => valine / 2-oxobutanoate => isoleucine (module M00019, complete in this genome)
(1) Pyruvate => (S)-2-Acetolactate. (S)-2-Acetolactate + CO2 <=> 2 Pyruvate (R00226, EC 2.2.1.6). Catalysed by acetolactate synthase I/II/III large subunit: APA26_03810, APA26_19270; acetolactate synthase I/III small subunit: APA26_19260.
(2) (S)-2-Acetolactate <=> 3-Hydroxy-3-methyl-2-oxobutanoic acid (R05071, EC 1.1.1.86). Catalysed by ketol-acid reductoisomerase: APA26_19250.
(3) 3-Hydroxy-3-methyl-2-oxobutanoic acid <=> (R)-2,3-Dihydroxy-3-methylbutanoate. (R)-2,3-Dihydroxy-3-methylbutanoate + NADP+ <=> 3-Hydroxy-3-methyl-2-oxobutanoic acid + NADPH + H+ (R04440, EC 1.1.1.86). Catalysed by ketol-acid reductoisomerase: APA26_19250.
- Alternative to steps 2-3: (S)-2-Acetolactate => (R)-2,3-Dihydroxy-3-methylbutanoate. (R)-2,3-Dihydroxy-3-methylbutanoate + NADP+ <=> (S)-2-Acetolactate + NADPH + H+ (R04439, EC 1.1.1.86). Catalysed by ketol-acid reductoisomerase: APA26_19250.
(4) (R)-2,3-Dihydroxy-3-methylbutanoate => 3-Methyl-2-oxobutanoic acid. (R)-2,3-Dihydroxy-3-methylbutanoate <=> 3-Methyl-2-oxobutanoic acid + H2O (R04441, EC 4.2.1.9). Catalysed by dihydroxy-acid dehydratase: APA26_24800.
(5) 3-Methyl-2-oxobutanoic acid => L-Valine. L-Valine + 2-Oxoglutarate <=> 3-Methyl-2-oxobutanoic acid + L-Glutamate (R01214, EC 2.6.1.42). Catalysed by branched-chain amino acid aminotransferase: APA26_19460, APA26_21420.
(6) New starting compound: 2-Oxobutanoate => (S)-2-Aceto-2-hydroxybutanoate. Pyruvate + 2-Oxobutanoate <=> (S)-2-Aceto-2-hydroxybutanoate + CO2 (R08648, EC 2.2.1.6). Catalysed by acetolactate synthase I/II/III large subunit: APA26_03810, APA26_19270; acetolactate synthase I/III small subunit: APA26_19260.
(7) (S)-2-Aceto-2-hydroxybutanoate <=> (R)-3-Hydroxy-3-methyl-2-oxopentanoate (R05069, EC 1.1.1.86). Catalysed by ketol-acid reductoisomerase: APA26_19250.
(8) (R)-3-Hydroxy-3-methyl-2-oxopentanoate <=> (R)-2,3-Dihydroxy-3-methylpentanoate. (R)-2,3-Dihydroxy-3-methylpentanoate + NADP+ <=> (R)-3-Hydroxy-3-methyl-2-oxopentanoate + NADPH + H+ (R05068, EC 1.1.1.86). Catalysed by ketol-acid reductoisomerase: APA26_19250.
(9) (R)-2,3-Dihydroxy-3-methylpentanoate => (S)-3-Methyl-2-oxopentanoic acid. (R)-2,3-Dihydroxy-3-methylpentanoate <=> (S)-3-Methyl-2-oxopentanoic acid + H2O (R05070, EC 4.2.1.9). Catalysed by dihydroxy-acid dehydratase: APA26_24800.
(10) (S)-3-Methyl-2-oxopentanoic acid => L-Isoleucine. L-Isoleucine + 2-Oxoglutarate <=> (S)-3-Methyl-2-oxopentanoic acid + L-Glutamate (R02199, EC 2.6.1.42). Catalysed by branched-chain amino acid aminotransferase: APA26_19460, APA26_21420.

Leucine biosynthesis, 2-oxoisovalerate => 2-oxoisocaproate (module M00432, complete in this genome)
(1) 3-Methyl-2-oxobutanoic acid + Acetyl-CoA => alpha-Isopropylmalate. alpha-Isopropylmalate + CoA <=> Acetyl-CoA + 3-Methyl-2-oxobutanoic acid + H2O (R01213, EC 2.3.3.13). Catalysed by 2-isopropylmalate synthase: APA26_00770.
(2) alpha-Isopropylmalate <=> (2R,3S)-3-Isopropylmalate. alpha-Isopropylmalate <=> 2-Isopropylmaleate + H2O (R03968, EC 4.2.1.33). Catalysed by 3-isopropylmalate/(R)-2-methylmalate dehydratase large subunit: APA26_17130; 3-isopropylmalate/(R)-2-methylmalate dehydratase small subunit: APA26_17120. Then: (2R,3S)-3-Isopropylmalate <=> 2-Isopropylmaleate + H2O (R04001, EC 4.2.1.33). Catalysed by 3-isopropylmalate/(R)-2-methylmalate dehydratase large subunit: APA26_17130; 3-isopropylmalate/(R)-2-methylmalate dehydratase small subunit: APA26_17120.
(3) (2R,3S)-3-Isopropylmalate => 4-Methyl-2-oxopentanoate. (2R,3S)-3-Isopropylmalate + NAD+ <=> (2S)-2-Isopropyl-3-oxosuccinate + NADH + H+ (R04426, EC 1.1.1.85). Catalysed by 3-isopropylmalate dehydrogenase: APA26_17110. Then: 4-Methyl-2-oxopentanoate + CO2 <=> (2S)-2-Isopropyl-3-oxosuccinate (R01652). Non-enzymatic.

Isoleucine biosynthesis, pyruvate => 2-oxobutanoate (module M00535, partly present)
(1) Pyruvate => (R)-2-Methylmalate. Reaction R07399.
(2) (R)-2-Methylmalate => 2-Methylmaleate. (R)-2-Methylmalate <=> 2-Methylmaleate + H2O (R03896, EC 4.2.1.35). Catalysed by 3-isopropylmalate/(R)-2-methylmalate dehydratase large subunit: APA26_17130; 3-isopropylmalate/(R)-2-methylmalate dehydratase small subunit: APA26_17120.
(3) 2-Methylmaleate => D-erythro-3-Methylmalate. 2-Methylmaleate + H2O <=> D-erythro-3-Methylmalate (R03898, EC 4.2.1.35). Catalysed by 3-isopropylmalate/(R)-2-methylmalate dehydratase large subunit: APA26_17130; 3-isopropylmalate/(R)-2-methylmalate dehydratase small subunit: APA26_17120.
(4) D-erythro-3-Methylmalate => 2-Oxobutanoate. 2-Oxobutanoate + CO2 + NADH + H+ <=> D-erythro-3-Methylmalate + NAD+ (R00994, EC 1.1.1.85). Catalysed by 3-isopropylmalate dehydrogenase: APA26_17110.

Further reactions
- L-Threonine => 2-Oxobutanoate. L-Threonine <=> 2-Oxobutanoate + Ammonia (R00996, EC 4.3.1.19). Catalysed by threonine dehydratase: APA26_09850.
- L-Leucine <=> 4-Methyl-2-oxopentanoate. L-Leucine + 2-Oxoglutarate <=> 4-Methyl-2-oxopentanoate + L-Glutamate (R01090, EC 2.6.1.42). Catalysed by branched-chain amino acid aminotransferase: APA26_19460, APA26_21420.

Modules complete in this genome
- Valine/isoleucine biosynthesis, pyruvate => valine / 2-oxobutanoate => isoleucine (M00019)
- Isoleucine biosynthesis, threonine => 2-oxobutanoate => isoleucine (M00570)
- Leucine biosynthesis, 2-oxoisovalerate => 2-oxoisocaproate (M00432)
